Valine, leucine and isoleucine biosynthesis in Carnobacterium maltaromaticum
Subsystem of Carnobacterium_maltaromaticum_S47_bc42_testmultiplegenomes (TheMEMOLab/SalmonMicrobialGenomeAtlas_SMGA), a genome-scale metabolic model of Carnobacterium maltaromaticum. It holds 10 reactions and 12 genes.
The model file names no subsystems; reactions are grouped by the subsystem or pathway that their identifiers have in BiGG, VMH, KEGG or MetaCyc, so a group may be only a fragment of its pathway.

reaction | equation | compartment | EC | gene rule | PMID
R_rxn00735: 2R 3S 3 methylmalate NAD plus oxidoreductase | CO2 + NADH + 2-Oxobutanoate <-> NAD+ + D-erythro-3-Methylmalate | cytosol | 1.1.1.85 | Carnobacterium_maltaromaticum_S47_bc42__testmultiplegenomes.RAST.CDS.4227 | -
R_rxn00902: acetyl CoA 3 methyl 2 oxobutanoate C acetyltransferase thioester hydrolysing carboxymethyl forming | H2O + Acetyl-CoA + 3-Methyl-2-oxobutanoate -> H+ + CoA + 3-Carboxy-3-hydroxy-4-methylpentanoate | cytosol | 2.3.3.13, 4.1.3.12 | Carnobacterium_maltaromaticum_S47_bc42__testmultiplegenomes.RAST.CDS.4228 or Carnobacterium_maltaromaticum_S47_bc42__testmultiplegenomes.RAST.CDS.4229 | -
R_rxn02789: 2 Isopropylmalate hydro lyase | 3-Carboxy-3-hydroxy-4-methylpentanoate <-> H2O + 2-Isopropylmaleate | cytosol | 4.2.1.33 | Carnobacterium_maltaromaticum_S47_bc42__testmultiplegenomes.RAST.CDS.4225 or (Carnobacterium_maltaromaticum_S47_bc42__testmultiplegenomes.RAST.CDS.4226 and Carnobacterium_maltaromaticum_S47_bc42__testmultiplegenomes.RAST.CDS.4225) or Carnobacterium_maltaromaticum_S47_bc42__testmultiplegenomes.RAST.CDS.4226 | -
R_rxn02811: 3 Isopropylmalate hydro lyase | 3-Carboxy-2-hydroxy-4-methylpentanoate <-> H2O + 2-Isopropylmaleate | cytosol | 4.2.1.33 | Carnobacterium_maltaromaticum_S47_bc42__testmultiplegenomes.RAST.CDS.4225 or (Carnobacterium_maltaromaticum_S47_bc42__testmultiplegenomes.RAST.CDS.4225 and Carnobacterium_maltaromaticum_S47_bc42__testmultiplegenomes.RAST.CDS.4226) or Carnobacterium_maltaromaticum_S47_bc42__testmultiplegenomes.RAST.CDS.4226 | -
R_rxn03062: 3 Isopropylmalate NAD plus oxidoreductase | NAD+ + 3-Carboxy-2-hydroxy-4-methylpentanoate <-> H+ + NADH + 3-Carboxy-4-methyl-2-oxopentanoate | cytosol | 1.1.1.85 | Carnobacterium_maltaromaticum_S47_bc42__testmultiplegenomes.RAST.CDS.4227 | -
R_rxn01208: R01652 | H+ + 3-Carboxy-4-methyl-2-oxopentanoate -> CO2 + 4-Methyl-2-oxopentanoate | cytosol | - | unknown gene | -
R_rxn03068: 2 3 Dihydroxy 3 methylbutanoate NADP plus oxidoreductase isomerizing | NADP+ + (R)-2,3-Dihydroxy-3-methylbutanoate <-> H+ + NADPH + 2-Oxo-3-hydroxyisovalerate | cytosol | 1.1.1.86 | Carnobacterium_maltaromaticum_S47_bc42__testmultiplegenomes.RAST.CDS.4230 | -
R_rxn03435: 2 3 Dihydroxy 3 methylpentanoate NADP plus oxidoreductase isomerizing | NADP+ + (R)-2,3-Dihydroxy-3-methylpentanoate <-> H+ + NADPH + (R)-3-Hydroxy-3-methyl-2-oxopentanoate | cytosol | 1.1.1.86 | Carnobacterium_maltaromaticum_S47_bc42__testmultiplegenomes.RAST.CDS.4230 | -
R_rxn03437: 2 3 Dihydroxy 3 methylpentanoate hydro lyase | (R)-2,3-Dihydroxy-3-methylpentanoate -> H2O + (S)-3-Methyl-2-oxopentanoate | cytosol | 4.2.1.9 | Carnobacterium_maltaromaticum_S47_bc42__testmultiplegenomes.RAST.CDS.4234 or Carnobacterium_maltaromaticum_S47_bc42__testmultiplegenomes.RAST.CDS.4235 | -
R_rxn08043: pyruvate 2 oxobutanoate acetaldehydetransferase decarboxylating | H+ + Pyruvate + 2-Oxobutanoate -> CO2 + (S)-2-Aceto-2-hydroxybutanoate | cytosol | 2.2.1.6 | Carnobacterium_maltaromaticum_S47_bc42__testmultiplegenomes.RAST.CDS.1416 or (Carnobacterium_maltaromaticum_S47_bc42__testmultiplegenomes.RAST.CDS.4232 or Carnobacterium_maltaromaticum_S47_bc42__testmultiplegenomes.RAST.CDS.4233) or Carnobacterium_maltaromaticum_S47_bc42__testmultiplegenomes.RAST.CDS.4231 | -

Genes: Carnobacterium_maltaromaticum_S47_bc42__testmultiplegenomes.RAST.CDS.4227, Carnobacterium_maltaromaticum_S47_bc42__testmultiplegenomes.RAST.CDS.4228, Carnobacterium_maltaromaticum_S47_bc42__testmultiplegenomes.RAST.CDS.4229, Carnobacterium_maltaromaticum_S47_bc42__testmultiplegenomes.RAST.CDS.4225, Carnobacterium_maltaromaticum_S47_bc42__testmultiplegenomes.RAST.CDS.4226, Carnobacterium_maltaromaticum_S47_bc42__testmultiplegenomes.RAST.CDS.4230, Carnobacterium_maltaromaticum_S47_bc42__testmultiplegenomes.RAST.CDS.4234, Carnobacterium_maltaromaticum_S47_bc42__testmultiplegenomes.RAST.CDS.4235, Carnobacterium_maltaromaticum_S47_bc42__testmultiplegenomes.RAST.CDS.1416, Carnobacterium_maltaromaticum_S47_bc42__testmultiplegenomes.RAST.CDS.4232, Carnobacterium_maltaromaticum_S47_bc42__testmultiplegenomes.RAST.CDS.4233, Carnobacterium_maltaromaticum_S47_bc42__testmultiplegenomes.RAST.CDS.4231